Biosynthesis of unsaturated fatty acids in Cyanobium gracile (strain ATCC 27147 / PCC 6307)
Subsystem of Path2Models BMID000000142603, a genome-scale metabolic model of Cyanobium gracile (strain ATCC 27147 / PCC 6307). It holds 8 reactions and 9 genes.
The model assigns no subsystems; reactions are grouped by the KEGG pathway of their KEGG reaction, so a group may be only a fragment of its pathway. Arrows are two-way because the pipeline did not curate directions.

- H(+) + NADH(2-) + (2E)-Octadecenoyl-[acp] <=> Octadecanoyl-[acyl-carrier protein] + NAD(+) in the intracellular. R07765 (EC 1.3.1.93), encoded by Cyagr_2116.
- Oleoyl-[acyl-carrier protein] + 2 H2O + an oxidized electron acceptor <=> Octadecanoyl-[acyl-carrier protein] + AH2 + dioxygen in the intracellular. Acyl-[acyl-carrier-protein],hydrogen-donor:oxygen oxidoreductase (EC 1.14.19.2), encoded by Cyagr_2709 or Cyagr_2711 or Cyagr_2849.
- 2 H(+) + 2 ferrocytochrome b5 + stearoyl-CoA(4-) + dioxygen <=> 2 ferricytochrome b5 + 2 H2O + oleoyl-CoA(4-) in the intracellular. steroyl-CoA,hydrogen-donor:oxygen oxidoreductase (EC 1.14.19.1), encoded by Cyagr_2709 or Cyagr_2711 or Cyagr_2849.
- H2O + (2E)-Octadecenoyl-[acp] <=> 3-Hydroxyoctadecanoyl-[acp] in the intracellular. R07764 (EC 4.2.1.134), encoded by Cyagr_3115.
- H(+) + 3-Oxostearoyl-[acp] + NADPH <=> 3-Hydroxyoctadecanoyl-[acp] + NADP(+) in the intracellular. R07763 (EC 1.1.1.100), encoded by Cyagr_3231.
- H(+) + 3-oxooctadecanoyl-CoA(4-) + NADPH <=> 3-hydroxyoctadecanoyl-CoA(4-) + NADP(+) in the intracellular. R07759 (EC 1.1.1.-, 1.1.1.211, 1.1.1.330), encoded by Cyagr_3231.
- CO(2) + 3-Oxostearoyl-[acp] + holo-[acyl-carrier protein] <=> carboxyacetyl-[acyl-carrier protein] + palmitoyl-[acyl-carrier protein] in the intracellular. R07762 (EC 2.3.1.179, 2.3.1.199, 2.3.1.41), encoded by Cyagr_2184.
- H2O + palmitoyl-CoA <=> H(+) + palmitate + CoA in the intracellular. Palmitoyl-CoA hydrolase (EC 3.1.2.2, 3.1.2.22), encoded by Cyagr_1291 or Cyagr_1736.

Genes: Cyagr_2116, Cyagr_3115, Cyagr_2184, Cyagr_3231, Cyagr_2709, Cyagr_2711, Cyagr_2849, Cyagr_1291, Cyagr_1736